One subsystem of scoGEM, a genome-scale metabolic model of Streptomyces coelicolor A3(2): 80 reactions and 50 genes.
The model file names no subsystems; reactions are grouped by the subsystem or pathway that their identifiers have in BiGG, VMH, KEGG or MetaCyc, so a group may be only a fragment of its pathway.

reaction | equation | compartment | EC | gene rule | PMID
Adenosine deaminase | Adenosine + H2O + H+ -> Inosine + Ammonium | cytoplasm | 3.5.4.4 | SCC77.13c [SCO2546] or SCO4644 or 2SCK8.27 [SCO4901] or SC6A9.05 [SCO5662] or SCO7268 | -
Inosine hydrolase | H2O + Inosine -> Hypoxanthine + D-Ribose | cytoplasm | 3.2.2.8 | SCH63.26 [SCO3779] | -
hypoxanthine dehydrogenase | H2O + Hypoxanthine + NAD+ <-> H+ + NADH + Xanthine | cytoplasm | 1.17.1.4 | (2SCK31.31 [SCO4971] and 2SCK31.32 [SCO4972]) or (SCF15.10 [SCO0689] and SCF15.11 [SCO0690] and SCO0691) or (2SCG38.25c [SCO1132] and 2SCG38.26c [SCO1133] and 2SCG38.27c [SCO1134]) | -
purine-nucleoside phosphorylase (Xanthosine) | Phosphate + Xanthosine <-> alpha-D-Ribose 1-phosphate + Xanthine | cytoplasm | 2.4.2.1 | SCK13.09c [SCO4917] | -
purine-nucleoside phosphorylase (Adenosine) | Adenosine + Phosphate <-> Adenine + alpha-D-Ribose 1-phosphate | cytoplasm | 2.4.2.1 | SCK13.09c [SCO4917] | -
adenine phosphoribosyltransferase | Adenine + 5-Phospho-alpha-D-ribose 1-diphosphate -> AMP + Diphosphate | cytoplasm | 2.4.2.7 | SCO1514 | -
purine-nucleoside phosphorylase (Deoxyadenosine) | Deoxyadenosine + Phosphate <-> 2-Deoxy-D-ribose 1-phosphate + Adenine | cytoplasm | 2.4.2.1 | SCK13.09c [SCO4917] | -
deoxyuridine phosphorylase | Deoxyuridine + Phosphate <-> 2-Deoxy-D-ribose 1-phosphate + Uracil | cytoplasm | 2.4.2.1, 2.4.2.4 | SCK13.09c [SCO4917] or deoA [SCO4890] | -
purine-nucleoside phosphorylase (Deoxyguanosine) | Deoxyguanosine + Phosphate <-> 2-Deoxy-D-ribose 1-phosphate + Guanine | cytoplasm | 2.4.2.1, 2.4.2.4 | SCK13.09c [SCO4917] or deoA [SCO4890] | -
purine-nucleoside phosphorylase (Deoxyinosine) | Deoxyinosine + Phosphate <-> 2-Deoxy-D-ribose 1-phosphate + Hypoxanthine | cytoplasm | 2.4.2.1, 2.4.2.4 | SCK13.09c [SCO4917] or deoA [SCO4890] | -
thymidine phosphorylase | Phosphate + Thymidine <-> 2-Deoxy-D-ribose 1-phosphate + Thymine | cytoplasm | 2.4.2.4 | deoA [SCO4890] | -
hypoxanthine phosphoribosyltransferase (Hypoxanthine) | Hypoxanthine + 5-Phospho-alpha-D-ribose 1-diphosphate <-> IMP + Diphosphate | cytoplasm | 2.4.2.8 | SCO3405 | -
Nucleoside triphosphate pyrophosphorylase (itp) | H2O + ITP <-> H+ + IMP + Diphosphate | cytoplasm | 3.6.1.66 | SCE19A.02c [SCO2902] or SCE41.09c [SCO3100] | -
purine-nucleoside phosphorylase (Inosine) | Inosine + Phosphate <-> Hypoxanthine + alpha-D-Ribose 1-phosphate | cytoplasm | 2.4.2.1 | SCK13.09c [SCO4917] | -
purine-nucleoside phosphorylase (Guanosine) | Guanosine + Phosphate <-> Guanine + alpha-D-Ribose 1-phosphate | cytoplasm | 2.4.2.1 | SCK13.09c [SCO4917] | -
guanine phosphoribosyltransferase | Guanine + 5-Phospho-alpha-D-ribose 1-diphosphate <-> GMP + Diphosphate | cytoplasm | 2.4.2.7, 2.4.2.8 | SCO1514 or SCO3405 | -
Uridine phosphorylase | Phosphate + Uridine <-> alpha-D-Ribose 1-phosphate + Uracil | cytoplasm | 2.4.2.3 | - | -
uracil phosphoribosyltransferase | 5-Phospho-alpha-D-ribose 1-diphosphate + Uracil -> Diphosphate + UMP | cytoplasm | 2.4.2.9 | SCO1488 or upp [SCO4041] | -
UMP kinase | ATP + UMP <-> ADP + UDP | cytoplasm | 2.7.4.22 | pyrH [SCO5626] | -
xanthine dehydrogenase | H2O + NAD+ + Xanthine <-> H+ + NADH + Urate | cytoplasm | 1.17.1.4 | (2SCK31.31 [SCO4971] and 2SCK31.32 [SCO4972]) or (SCF15.11 [SCO0690] and SCO0691) or (2SCG38.25c [SCO1132] and 2SCG38.26c [SCO1133]) | -
Xanthine-guanine phosphoribosyltransferase | 5-Phospho-alpha-D-ribose 1-diphosphate + Xanthine <-> Diphosphate + Xanthosine 5'-phosphate | cytoplasm | 2.4.2.8 | SCO3405 | -
adenylate kinase | AMP + ATP <-> 2 ADP | cytoplasm | 2.7.4.3 | adk [SCO4723] | -
adentylate kinase (GTP, irreversible) | AMP + GTP -> ADP + GDP | cytoplasm | 2.7.4.10, 2.7.4.4 | adk [SCO4723] | -
adenylate cyclase | ATP <-> cAMP + Diphosphate | cytoplasm | 4.6.1.1 | SCO4928 | -
3',5'-cyclic-nucleotide phosphodiesterase | cAMP + H2O -> AMP + H+ | cytoplasm | 3.1.4.53 | SC9B1.22c [SCO6075] | -
adenosine kinase | Adenosine + ATP <-> ADP + AMP + H+ | cytoplasm | 2.7.1.20 | SC6G10.31c [SCO2158] | -
ADPribose diphosphatase | ADPribose + H2O -> AMP + 2 H+ + alpha-D-Ribose 5-phosphate | cytoplasm | 3.6.1.13 | SCI51.15c [SCO1775] | -
ATP amine hydrolysis (spontaneous) | ATP + H2O + H+ -> ITP + Ammonium | cytoplasm | 3.5.4.18 | none (spontaneous) | -
adentylate kinase (ITP, irreversible) | AMP + ITP -> ADP + IDP | cytoplasm | - | adk [SCO4723] | -
nucleoside-triphosphatase (ITP) | H2O + ITP -> H+ + IDP + Phosphate | cytoplasm | 3.6.1.5 | SC1A9.13 [SCO6149] | -
cyanase | carbamate + 2 H+ -> CO2 + Ammonium | cytoplasm | 3.5.1.110, 4.2.1.104 | - | -
Cytosine deaminase | Cytosine + H2O + H+ -> Ammonium + Uracil | cytoplasm | 3.5.4.1 | SCD82.05c [SCO4634] | -
cytidine deaminase | Cytidine + H2O + H+ -> Ammonium + Uridine | cytoplasm | 3.5.4.5 | 2SCK8.15 [SCO4889] or SC5H4.04c [SCO5680] | -
uridine kinase | ATP + Uridine -> ADP + H+ + UMP | cytoplasm | 2.7.1.48 | SCO4909 | -
ADDED | GTP + Uridine -> GDP + H+ + UMP | cytoplasm | 2.7.1.48 | SCO4909 | -
cytidine kinase | ATP + Cytidine <-> ADP + CMP + H+ | cytoplasm | 2.7.1.213 | SCO4909 | -
cytidine kinase | Cytidine + GTP <-> CMP + GDP + H+ | cytoplasm | 2.7.1.213 | SCO4909 | -
cytidylate kinase (CMP) | ATP + CMP <-> ADP + CDP | cytoplasm | 2.7.4.25 | cmk [SCO1760] | -
nucleoside-diphosphate kinase (ATP:CDP) | ATP + CDP <-> ADP + CTP | cytoplasm | 2.7.4.6 | ndk [SCO2612] | -
nucleoside-triphosphatase (CTP) | CTP + H2O -> CDP + H+ + Phosphate | cytoplasm | 4.2.1.130 | SC1A9.13 [SCO6149] | -
ribonucleoside-diphosphate reductase (CDP) | CDP + Reduced thioredoxin -> dCDP + H2O + Oxidized thioredoxin | cytoplasm | 1.17.4.1 | ((SCO5225 and SCO5226) or nrdJ [SCO5805]) and (SCO0885 or SCO3889 or SCO5419 or SCO5438) | -
cytidylate kinase (dCMP) | ATP + dCMP <-> ADP + dCDP | cytoplasm | 2.7.4.25 | cmk [SCO1760] | -
nucleoside-diphosphate kinase (ATP:dCDP) | ATP + dCDP <-> ADP + dCTP | cytoplasm | 2.7.4.6 | ndk [SCO2612] | -
dCTP deaminase | dCTP + H2O + H+ -> dUTP + Ammonium | cytoplasm | 3.5.4.13 | dcd [SCO3678] | -
dUTP diphosphatase | dUTP + H2O -> dUMP + H+ + Diphosphate | cytoplasm | 3.6.1.23 | dut [SCO5868] | -
deoxyuridine kinase (ATP:Deoxyuridine) | ATP + Deoxyuridine <-> ADP + dUMP + H+ | cytoplasm | 2.7.1.21 | SC9B10.12 [SCO5845] | -
nucleoside-diphosphate kinase (ATP:dUDP) | ATP + dUDP <-> ADP + dUTP | cytoplasm | 2.7.4.6 | ndk [SCO2612] | -
Nucleoside triphosphate pyrophosphorylase (dctp) | dCTP + H2O -> dCMP + H+ + Diphosphate | cytoplasm | 3.6.1.65 | SCE41.09c [SCO3100] | -
Nucleoside triphosphate pyrophosphorylase (ctp) | CTP + H2O -> CMP + H+ + Diphosphate | cytoplasm | 3.6.1.8 | SCE41.09c [SCO3100] | -
Deoxyadenosine deaminase | Deoxyadenosine + H2O + H+ -> Deoxyinosine + Ammonium | cytoplasm | 3.5.4.4 | SCC77.13c [SCO2546] or SCO4644 or 2SCK8.27 [SCO4901] or SC6A9.05 [SCO5662] or SCO7268 | -
deoxycytidine deaminase | Deoxycytidine + H2O + H+ -> Deoxyuridine + Ammonium | cytoplasm | 3.5.4.5 | 2SCK8.15 [SCO4889] or SC5H4.04c [SCO5680] | -
GTP amine hydrolysis (spontaneous) | GTP + H2O + H+ -> Ammonium + XTP | cytoplasm | - | none (spontaneous) | -
Nucleoside triphosphate pyrophosphorylase (xtp) | H2O + XTP -> H+ + Diphosphate + Xanthosine 5'-phosphate | cytoplasm | 3.6.1.66 | SCE19A.02c [SCO2902] or SCE41.09c [SCO3100] | -
guanylate cyclase | GTP -> 3',5'-Cyclic GMP + Diphosphate | cytoplasm | 4.6.1.1 | SCO4928 | -
3',5'-cyclic-nucleotide phosphodiesterase | 3',5'-Cyclic GMP + H2O -> GMP + H+ | cytoplasm | 3.1.4.35 | SC9B1.22c [SCO6075] | -
nucleoside-diphosphate kinase (ATP:GDP) | ATP + GDP <-> ADP + GTP | cytoplasm | 2.7.4.6 | ndk [SCO2612] | -
nucleoside-diphosphate kinase (ATP:UDP) | ATP + UDP <-> ADP + UTP | cytoplasm | 2.7.4.6 | ndk [SCO2612] | -
Nucleoside triphosphate pyrophosphorylase (utp) | H2O + UTP -> H+ + Diphosphate + UMP | cytoplasm | 6.3.5.2 | SCE41.09c [SCO3100] | -
nicotinate-nucleotide adenylyltransferase | ATP + H+ + Nicotinate D-ribonucleotide -> Deamino-NAD+ + Diphosphate | cytoplasm | 2.7.7.18 | nadD [SCO2579] | -
nucleoside-triphosphatase (GTP) | GTP + H2O -> GDP + H+ + Phosphate | cytoplasm | 3.6.5.4 | SCO5586 | -
Nucleoside triphosphate pyrophosphorylase (gtp) | GTP + H2O -> GMP + H+ + Diphosphate | cytoplasm | 3.6.1.8 | SCE41.09c [SCO3100] | -
Nucleoside triphosphate pyrophosphorylase (atp) | ATP + H2O -> AMP + H+ + Diphosphate | cytoplasm | 3.6.1.8 | SCE41.09c [SCO3100] | -
Nucleoside triphosphate tripolyhydrolase | GTP + H2O -> Guanosine + Inorganic triphosphate | cytoplasm | 3.1.5.1 | SC7A8.09c [SCO2470] | -
ribonucleoside-diphosphate reductase (ADP) | ADP + Reduced thioredoxin -> dADP + H2O + Oxidized thioredoxin | cytoplasm | 1.17.4.1 | ((SCO5225 and SCO5226) or nrdJ [SCO5805]) and (SCO0885 or SCO3889 or SCO5419 or SCO5438) | -
deoxyadenylate kinase | ATP + dAMP <-> ADP + dADP | cytoplasm | 2.7.4.3 | adk [SCO4723] | -
nucleoside-diphosphate kinase (ATP:dADP) | ATP + dADP <-> ADP + dATP | cytoplasm | 2.7.4.6 | ndk [SCO2612] | -
dATP amine hydrolysis (spontaneous) | dATP + H2O + H+ -> dITP + Ammonium | cytoplasm | - | none (spontaneous) | -
Nucleoside triphosphate pyrophosphorylase (ditp) | dITP + H2O -> dIMP + H+ + Diphosphate | cytoplasm | 3.6.1.66 | SCE19A.02c [SCO2902] or SCE41.09c [SCO3100] | -
Nucleoside triphosphate pyrophosphorylase (datp) | dATP + H2O -> dAMP + H+ + Diphosphate | cytoplasm | 3.6.1.19 | SCE41.09c [SCO3100] | -
ribonucleoside-diphosphate reductase (GDP) | GDP + Reduced thioredoxin -> dGDP + H2O + Oxidized thioredoxin | cytoplasm | 1.17.4.1 | ((SCO5225 and SCO5226) or nrdJ [SCO5805]) and (SCO0885 or SCO3889 or SCO5419 or SCO5438) | -
deoxyguanylate kinase (dGMP:ATP) | ATP + dGMP <-> ADP + dGDP | cytoplasm | 2.7.4.8 | gmk [SCO1479] | -
nucleoside-diphosphate kinase (ATP:dGDP) | ATP + dGDP <-> ADP + dGTP | cytoplasm | 2.7.4.6 | ndk [SCO2612] | -
Nucleoside triphosphate pyrophosphorylase (dgtp) | dGTP + H2O -> dGMP + H+ + Diphosphate | cytoplasm | 6.1.1.14 | SCE41.09c [SCO3100] | -
Nucleoside triphosphate tripolyhydrolase | dGTP + H2O -> Deoxyguanosine + Inorganic triphosphate | cytoplasm | 3.1.5.1 | SC7A8.09c [SCO2470] | -
ribonucleoside-diphosphate reductase (UDP) | Reduced thioredoxin + UDP -> dUDP + H2O + Oxidized thioredoxin | cytoplasm | 1.17.4.1 | ((SCO5225 and SCO5226) or nrdJ [SCO5805]) and (SCO0885 or SCO3889 or SCO5419 or SCO5438) | -
thymidine kinase (ATP:thymidine) | ATP + Thymidine <-> ADP + dTMP + H+ | cytoplasm | 2.7.1.21 | SC9B10.12 [SCO5845] | -
dTMP kinase | ATP + dTMP <-> ADP + dTDP | cytoplasm | 2.7.4.9 | SCO3542 | -
nucleoside-diphosphate kinase (ATP:dTDP) | ATP + dTDP <-> ADP + dTTP | cytoplasm | 2.7.4.6 | ndk [SCO2612] | -
Nucleoside triphosphate pyrophosphorylase (dttp) | dTTP + H2O -> dTMP + H+ + Diphosphate | cytoplasm | 3.6.1.19 | SCE41.09c [SCO3100] | -
Xanthosine hydrolase | H2O + Xanthosine -> D-Ribose + Xanthine | cytoplasm | 3.2.2.1 | SCH63.26 [SCO3779] | -

Genes: SCC77.13c, SCO4644, 2SCK8.27, SC6A9.05, SCO7268, adk, SCO4928, SC6G10.31c, SCI51.15c, SCO1514, SCD82.05c, 2SCK8.15, SC5H4.04c, SCO4909, cmk, dcd, gmk, SCO3542, SC9B10.12, SCK13.09c, deoA, dut, SCO3405, 2SCK31.31, 2SCK31.32, SCF15.10, SCF15.11, SCO0691, 2SCG38.25c, 2SCG38.26c, 2SCG38.27c, SCH63.26, ndk, nadD, SC1A9.13, SCO5586, SCE41.09c, SCE19A.02c, SC7A8.09c, SC9B1.22c, SCO5225, SCO5226, nrdJ, SCO0885, SCO3889, SCO5419, SCO5438, pyrH, SCO1488, upp

Subsystem: Nucleotide Salvage Pathway